Biosynthesis of siderophore group nonribosomal peptides - Enterobacteriaceae bacterium ENNIH2
KEGG pathway ebc01053
Organism: Enterobacteriaceae bacterium ENNIH2 (Prokaryotes > Bacteria > Enterobacteria > unclassified Enterobacteriaceae)
The steps and any description are KEGG's general ones. This genome's genes are matched to them by orthology.
Only part of this genome's gene assignments is listed here.
Class: Metabolism > Metabolism of terpenoids and polyketides

## Reactions
Chorismate <=> Isochorismate (R01717, EC 5.4.4.2). Catalysed by isochorismate synthase: C2U52_29470; menaquinone-specific isochorismate synthase: C2U52_17555.
Isochorismate => (2S,3S)-2,3-Dihydro-2,3-dihydroxybenzoate. Isochorismate + H2O <=> (2S,3S)-2,3-Dihydro-2,3-dihydroxybenzoate + Pyruvate (R03037, EC 3.3.2.1). Catalysed by bifunctional isochorismate lyase / aryl carrier protein: C2U52_29460.
(2S,3S)-2,3-Dihydro-2,3-dihydroxybenzoate => 2,3-Dihydroxybenzoate. (2S,3S)-2,3-Dihydro-2,3-dihydroxybenzoate + NAD+ <=> 2,3-Dihydroxybenzoate + NADH + H+ (R01505, EC 1.3.1.28). Catalysed by 2,3-dihydro-2,3-dihydroxybenzoate dehydrogenase: C2U52_29455.
2,3-Dihydroxybenzoate => Enterochelin. 6 ATP + 3 2,3-Dihydroxybenzoate + 3 L-Serine <=> Enterochelin + 6 AMP + 6 Diphosphate (R07644, EC 6.3.2.14). Catalysed by bifunctional isochorismate lyase / aryl carrier protein: C2U52_29460; enterobactin synthetase component D / holo-[acyl-carrier protein] synthase: C2U52_29525; 2,3-dihydroxybenzoate---[aryl-carrier protein] ligase: entE (C2U52_29465); L-serine---[L-seryl-carrier protein] ligase: entF (C2U52_29500).
